One subsystem of AGORA2 Brachyspira pilosicoli P43 6 78, a genome-scale metabolic model of Brachyspira pilosicoli P43 6 78, version 2.01: 46 reactions and 41 genes.

1. Adenylate Kinase, EC 2.7.4.3
   AMP + ATP <-> 2 ADP  (cytosol)
   Genes: BPP43_RS03040 or WP_014933148.1
   Rhea 12976; KEGG R00127; MetaNetX MNXR95450

2. Adenylate Cyclase, EC 4.6.1.1
   ATP -> 3,5-cyclic AMP(1-) + Diphosphate  (cytosol)
   Genes: (BPP43_RS07300 or WP_041752878.1) or (BPP43_RS07300 or WP_041752878.1)
   Rhea 15392; KEGG R00089; MetaNetX MNXR95444

3. Adenylosuccinate Synthase, EC 6.3.4.4
   L-aspartate + GTP + IMP -> N6-(1,2-Dicarboxyethyl)-AMP + GDP + 2 H+ + phosphate  (cytosol)
   Genes: BPP43_RS09605
   Rhea 15756; KEGG R01135; MetaNetX MNXR95495

4. 3, 5-Bisphosphate Nucleotidase, EC 3.1.3.7, 3.1.3.97
   H2O + adenosine 3,5-bismonophosphate(4-) -> AMP + phosphate  (cytosol)
   Rhea 10043; KEGG R00188; MetaNetX MNXR96321

5. ITPcytidine 5-phosphotransferase, EC 2.7.4.14
   Cytidine + ITP(3-) -> CMP + H+ + IDP(3-)  (cytosol)
   Genes: WP_013245033.1 or BPP43_RS02920 or BPP43_RS04260 or WP_013245256.1
   MetaNetX MNXR73711

6. Cytidylate Kinase (CMP), EC 2.7.4.14, 2.7.4.25
   ATP + CMP <-> ADP + CDP  (cytosol)
   Genes: BPP43_RS04260 or WP_013245033.1 or BPP43_RS02920 or WP_013245256.1
   Rhea 11603; KEGG R00512; MetaNetX MNXR97047

7. Ribonucleoside-Diphosphate Reductase (CDP), EC 1.17.4.1
   CDP + Reduced thioredoxin -> dCDP + H2O + Oxidized thioredoxin  (cytosol)
   Genes: BPP43_RS00450 or BPP43_RS00445
   KEGG R02024; MetaNetX MNXR104064

8. Cytidylate Kinase (dCMP), EC 2.7.4.13, 2.7.4.14, 2.7.4.25
   ATP + dCMP <-> ADP + dCDP  (cytosol)
   Genes: WP_013245256.1 or BPP43_RS04260 or WP_013245033.1 or BPP43_RS02920
   Rhea 25097; KEGG R01665; MetaNetX MNXR97053

9. Nucleoside-Diphosphate Kinase (ATP:dCDP), EC 2.7.4.6
   ATP + dCDP <-> ADP + dCTP  (cytosol)
   Rhea 27681; KEGG R02326; MetaNetX MNXR101939

10. dCTP deaminase, EC 3.5.4.13
   dCTP + H2O + H+ -> dUTP + Ammonium  (cytosol)
   Genes: BPP43_RS04825
   Rhea 22683; KEGG R02325; MetaNetX MNXR97201

11. Deoxyguanylate Kinase (dGMP:ATP), EC 2.7.4.12, 2.7.4.13, 2.7.4.8
   ATP + dGMP <-> ADP + dGDP  (cytosol)
   Genes: (WP_013245205.1 or BPP43_RS03185) or (BPP43_RS03185 or WP_013245205.1)
   Rhea 12700; KEGG R02090; MetaNetX MNXR97320

12. Nucleoside-Diphosphate Kinase (ATP:dGDP), EC 2.7.4.6
   ATP + dGDP <-> ADP + dGTP  (cytosol)
   Rhea 27693; KEGG R01857; MetaNetX MNXR96118

13. Nucleoside triphosphate tripolyhydrolase, EC 3.1.5.1
   dGTP + H2O -> Deoxyguanosine + triphosphate(5-)  (cytosol)
   Genes: BPP43_RS08790 or WP_015274747.1 or BPP43_RS11505 or BPP43_RS11000 or WP_013243640.1
   MetaNetX MNXR69563

14. adenylate kinase (Inorganic triphosphate), EC 2.7.4.3
   AMP + triphosphate(5-) <-> ADP + Diphosphate  (cytosol)
   Genes: WP_014933148.1 or BPP43_RS03040
   MetaNetX MNXR480

15. Deoxyuridine Kinase (ATP:Deoxyuridine), EC 2.7.1.145, 2.7.1.21
   ATP + Deoxyuridine -> ADP + dUMP + H+  (cytosol)
   Genes: BPP43_RS06815 or WP_014932375.1
   Rhea 28209; KEGG R02099; MetaNetX MNXR97817

16. Thymidylate Synthase, EC 2.1.1.45
   dUMP + 5,10-Methylenetetrahydrofolate -> 7,8-Dihydrofolate + dTMP  (cytosol)
   Genes: BPP43_RS03795 or WP_013245130.1
   KEGG R02101; MetaNetX MNXR104889

17. DTMP Kinase, EC 2.7.4.12, 2.7.4.13, 2.7.4.9
   ATP + dTMP -> ADP + dTDP  (cytosol)
   Genes: BPP43_RS05005 or WP_013244884.1
   Rhea 13520; KEGG R02094; MetaNetX MNXR97804

18. Nucleoside-Diphosphate Kinase (ATP:dTDP), EC 2.7.4.6
   ATP + dTDP <-> ADP + dTTP  (cytosol)
   Rhea 27685; KEGG R02093; MetaNetX MNXR101937

19. ATP:dUMP Phosphotransferase, EC 3.2.1.18
   ATP + dUMP <-> ADP + dUDP  (cytosol)
   Genes: (WP_013245205.1 or BPP43_RS03185) or WP_013244884.1
   MetaNetX MNXR70065

20. Deoxyuridine Phosphorylase, EC 2.4.2.1, 2.4.2.2, 2.4.2.3, 2.4.2.4
   Deoxyuridine + phosphate <-> 2-Deoxy-D-ribose 1-phosphate + uracil  (cytosol)
   Genes: BPP43_RS03775 or WP_013245134.1
   Rhea 22827; KEGG R02484; MetaNetX MNXR97818

21. GTP 8,9-hydrolase (phosphate-forming)
   GTP + 3 H2O <-> 2-Amino-5-formylamino-6-(5-phosphoribosylamino)pyrimidin-4(3H)-one + H+ + 2 phosphate  (cytosol)
   Genes: WP_015274506.1

22. IMP Dehydrogenase, EC 1.1.1.205
   H2O + IMP + NAD+ -> H+ + NADH + Xanthosine 5-phosphate  (cytosol)
   Genes: BPP43_RS00940
   Rhea 11711; KEGG R01130; MetaNetX MNXR100830

23. GMP Synthase, EC 6.3.5.2
   ATP + L-glutamine + H2O + Xanthosine 5-phosphate -> AMP + L-glutamate + GMP + 2 H+ + Diphosphate  (cytosol)
   Genes: BPP43_RS03435 or BPP43_RS00845
   Rhea 11683; KEGG R01231; MetaNetX MNXR100384

24. Guanylate Kinase (GMP:ATP), EC 2.7.4.8
   ATP + GMP <-> ADP + GDP  (cytosol)
   Genes: (BPP43_RS03185 or WP_013245205.1) or (BPP43_RS03185 or WP_013245205.1)
   Rhea 20783; KEGG R00332; MetaNetX MNXR100144

25. guanylate kinase (GMPdATP), EC 2.7.4.8
   dATP + GMP <-> dADP + GDP  (cytosol)
   Genes: BPP43_RS03185 or WP_013245205.1
   MetaNetX MNXR69139

26. ATP:AMP Phosphotransferase Ec:2.7.4.11
   ATP + dAMP(2-) <-> ADP + dADP  (cytosol)
   Genes: BPP43_RS03040 or WP_014933148.1
   MetaNetX MNXR68634

27. 5-Nucleotidase (GMP), EC 3.1.3.5
   GMP + H2O -> Guanosine + phosphate  (cytosol)
   Genes: BPP43_RS00170
   Rhea 27717; KEGG R01227; MetaNetX MNXR100381

28. 5-Nucleotidase (XMP), EC 3.1.3.5
   H2O + Xanthosine 5-phosphate -> phosphate + xanthosine  (cytosol)
   Genes: BPP43_RS00170
   Rhea 28533; KEGG R02719; MetaNetX MNXR102029

29. Purine-Nucleoside Phosphorylase (Xanthosine), EC 2.4.2.-, 2.4.2.1
   phosphate + xanthosine <-> alpha-D-Ribose 1-phosphate + Xanthine  (cytosol)
   Genes: BPP43_RS03775 or WP_013245134.1
   Rhea 27641; KEGG R02297; MetaNetX MNXR103349

30. Purine-Nucleoside Phosphorylase (Adenosine), EC 2.4.2.1
   Adenosine + phosphate <-> Adenine + alpha-D-Ribose 1-phosphate  (cytosol)
   Genes: BPP43_RS03775 or WP_013245134.1
   Rhea 27645; KEGG R01561; MetaNetX MNXR103343

31. adenine deaminase, EC 3.5.4.2
   Adenine + H2O + H+ -> Hypoxanthine + Ammonium  (cytosol)
   Genes: WP_015274442.1 or BPP43_RS05900
   Rhea 23691; KEGG R01244; MetaNetX MNXR95443

32. hypoxanthine dehydrogenase, EC 1.17.1.4
   H2O + Hypoxanthine + NAD+ -> H+ + NADH + Xanthine  (cytosol)
   Genes: (BPP43_RS10845 or BPP43_RS10805) or BPP43_RS10855 or (BPP43_RS10805 or BPP43_RS10850)
   Rhea 24673; KEGG R01768; MetaNetX MNXR100747

33. Nucleoside-Diphosphate Kinase (ATP:GDP), EC 2.7.4.6
   ATP + GDP <-> ADP + GTP  (cytosol)
   Rhea 27689; KEGG R00330; MetaNetX MNXR96119

34. Nucleoside-Diphosphate Kinase (ATP:UDP), EC 2.7.4.6
   ATP + UDP <-> ADP + UTP  (cytosol)
   Rhea 25101; KEGG R00156; MetaNetX MNXR101935

35. CTP Synthase (NH3), EC 6.3.4.2
   ATP + Ammonium + UTP -> ADP + CTP + 2 H+ + phosphate  (cytosol)
   Genes: BPP43_RS04865
   Rhea 16600; KEGG R00571; MetaNetX MNXR96944

36. dCTP deaminase, EC 3.5.4.13
   CTP + H2O + H+ -> Ammonium + UTP  (cytosol)
   Genes: BPP43_RS04825
   MetaNetX MNXR82167

37. ATP:nucleoside-phosphate phosphotransferase
   ATP + Nucleoside phosphate <-> ADP + Nucleoside diphosphate  (cytosol)
   Genes: BPP43_RS03185 or WP_013245205.1

38. 5-Nucleotidase (dAMP), EC 3.1.3.5, 3.1.3.89
   dAMP(2-) + H2O -> 2-deoxyadenosine + phosphate  (cytosol)
   Genes: BPP43_RS00170
   Rhea 29374; KEGG R02088; MetaNetX MNXR102036

39. 5-Nucleotidase (AMP), EC 3.1.3.5
   AMP + H2O -> Adenosine + phosphate  (cytosol)
   Genes: BPP43_RS00170
   Rhea 29378; KEGG R00183; MetaNetX MNXR102037

40. Adenosine Kinase, EC 2.7.1.20, 2.7.1.74
   Adenosine + ATP -> ADP + AMP + H+  (cytosol)
   Genes: WP_015273825.1 or BPP43_RS00250
   Rhea 20827; KEGG R00185; MetaNetX MNXR95456

41. 5-Nucleotidase (dGMP), EC 3.1.3.5, 3.1.3.89
   dGMP + H2O -> Deoxyguanosine + phosphate  (cytosol)
   Genes: BPP43_RS00170
   Rhea 29382; KEGG R01968; MetaNetX MNXR102038

42. Ribonucleoside-Diphosphate Reductase (ADP), EC 1.17.4.1
   ADP + Reduced thioredoxin -> dADP + H2O + Oxidized thioredoxin  (cytosol)
   Genes: BPP43_RS00450 or BPP43_RS00445
   KEGG R02017; MetaNetX MNXR104060

43. Ribonucleoside-Diphosphate Reductase (GDP), EC 1.17.4.1
   GDP + Reduced thioredoxin -> dGDP + H2O + Oxidized thioredoxin  (cytosol)
   Genes: BPP43_RS00450 or BPP43_RS00445
   KEGG R02019; MetaNetX MNXR104062

44. Ribonucleoside-Diphosphate Reductase (UDP), EC 1.17.4.1
   Reduced thioredoxin + UDP -> dUDP + H2O + Oxidized thioredoxin  (cytosol)
   Genes: BPP43_RS00450 or BPP43_RS00445
   KEGG R02018; MetaNetX MNXR104066

45. Thymidine Kinase (ATP:Thymidine), EC 2.7.1.145, 2.7.1.21
   ATP + Thymidine -> ADP + dTMP + H+  (cytosol)
   Genes: BPP43_RS06815 or WP_014932375.1
   KEGG R01567; MetaNetX MNXR104885

46. UMP Kinase, EC 2.7.4.14, 2.7.4.22, 2.7.4.4
   ATP + UMP <-> ADP + UDP  (cytosol)
   Genes: (WP_014933148.1 or BPP43_RS03040) or (WP_013245205.1 or BPP43_RS03185)
   KEGG R00158; MetaNetX MNXR105118

Subsystem: Nucleotide interconversion